# De Novo Triacylglycerol Biosynthesis TG(i-19:0/i-19:0/i-20:0) (SMP0107237, PW108278)

Organism: Rattus norvegicus
Category: Metabolic

## Description
A triglyceride (TG, triacylglycerol, TAG, or triacylglyceride) is an ester derived from glycerol and three fatty acids. Triglycerides are the main constituents of body fat in humans and other animals, as well as vegetable fat. They are also present in the blood to enable the bidirectional transference of adipose fat and blood glucose from the liver, and are a major component of human skin oils (Wikipedia). De novo biosynthesis of triglycerides is also known as the phosphatidic acid pathway, and it is mainly associated with the liver and adipose tissue. All membrane-localized enzymes are coloured dark green in the image. First, dihydroxyacetone phosphate (or glycerone phosphate) from glycolysis is used by the cytosolic enzyme glycerol-3-phosphate dehydrogenase [NAD(+)] to synthesize sn-glycerol 3-phosphate. Second, the mitochondrial outer membrane enzyme glycerol-3-phosphate acyltransferase esterifies an acyl-group to the sn-1 position of sn-glycerol 3-phosphate to form 1-acyl-sn-glycerol 3-phosphate (lysophosphatidic acid or LPA). The next three steps are localized to the endoplasmic reticulum membrane. The enzyme 1-acyl-sn-glycerol-3-phosphate acyltransferase converts LPA into phosphatidic acid (1,2-diacyl-sn-glycerol 3-phosphate) by esterifying an acyl-group to the sn-2 position of the glycerol backbone. Next, magnesium-dependent phosphatidate phosphatase catalyzes the conversion of phosphatidic acid into diacylglycerol. Last, the enzyme diacylglycerol O-acyltransferase synthesizes triacylglycerol from diacylglycerol and a fatty acyl-CoA.

## Proteins
Glycerol-3-phosphate dehydrogenase [NAD(+)] (Gpd1l, D3ZAP9); Glycerol-3-phosphate acyltransferase 2, mitochondrial (Gpat2, D3ZI76); 1-acylglycerol-3-phosphate O-acyltransferase 1; Lipin 2; Diacylglycerol O-acyltransferase 1 (Dgat1, Q9ERM3)

## Metabolites
Coenzyme A; DG(i-19:0/i-19:0/0:0); Dihydroxyacetone phosphate; Glycerol 3-phosphate; Hydrogen Ion; Isoeicosanoyl-CoA; Isononadecanoyl-CoA; LPA(i-19:0/0:0); NAD; NADH; PA(i-19:0/i-19:0); Phosphate; TG(i-19:0/i-19:0/i-20:0); Water

## Steps
1. NADH + Dihydroxyacetone phosphate + Hydrogen Ion => NAD + Glycerol 3-phosphate; catalysed by Glycerol-3-phosphate dehydrogenase [NAD(+)], cytoplasmic (Gpd1l)
2. Isononadecanoyl-CoA + Glycerol 3-phosphate => Coenzyme A + LPA(i-19:0/0:0); catalysed by Glycerol-3-phosphate acyltransferase 2, mitochondrial (Gpat2)
3. Transport: LPA(i-19:0/0:0) [Mitochondrial Outer Membrane] => LPA(i-19:0/0:0) [Endoplasmic Reticulum Membrane]
4. LPA(i-19:0/0:0) + Isononadecanoyl-CoA => Coenzyme A + PA(i-19:0/i-19:0); catalysed by 1-acylglycerol-3-phosphate O-acyltransferase 1
5. Water + PA(i-19:0/i-19:0) => DG(i-19:0/i-19:0/0:0) + Phosphate; catalysed by Lipin 2
6. Isoeicosanoyl-CoA + DG(i-19:0/i-19:0/0:0) => Coenzyme A + TG(i-19:0/i-19:0/i-20:0); catalysed by Diacylglycerol O-acyltransferase (Dgat1)

## Linked pathways
Glycolysis via Dihydroxyacetone phosphate